SRR9206247.asm1 (Gibbons-Lab/2021_microbiome_course_data): Cysteine Metabolism
Organism: an organism or community that the file does not name
17 reactions and 28 genes.
The model file names no subsystems; reactions are grouped by the subsystem or pathway that their identifiers have in BiGG, VMH, KEGG or MetaCyc, so a group may be only a fragment of its pathway.

- 3-Sulfino-L-alanine + 2-Oxoglutarate + H+ <=> 3-Sulfinopyruvate + L-Glutamate in the cytosol. 3-sulfino-alanine transaminase (irreversible) (EC 2.6.1.1), encoded by k141_111_62 or k141_130_11. MetaNetX MNXR94980.
- Cys Gly + H2O => L-Cysteine + Glycine in the cytosol. Alanyl aminopeptidase (cys-gly) (EC 3.4.11.1, 3.4.11.2, 3.4.11.23, 3.4.13.-, 3.4.13.18), encoded by k141_111_244 or k141_33_41 or k141_97_46 or (k141_189_28 and k141_49_10). Rhea 28783, 28784; KEGG R00899; MetaNetX MNXR95828.
- L-Cysteine + H2O => Hydrogen sulfide + Ammonium + Pyruvate in the cytosol. Cysteine Desulfhydrase (EC 4.4.1.1, 4.4.1.28, 4.4.1.8), encoded by k141_111_75 or k141_130_30 or k141_132_28 or k141_179_34 or k141_35_59. Rhea 24931, 24932; KEGG R00782; MetaNetX MNXR96994.
- O-Acetyl-L-serine + Hydrogen sulfide => Acetate + L-Cysteine + H+ in the cytosol. Cysteine synthase (EC 2.5.1.47, 2.5.1.65), encoded by k141_130_30 or k141_180_44 or k141_9_9. Rhea 14829, 14830; KEGG R00897; MetaNetX MNXR97007.
- L-Cysteine <=> L-Alanine + Sulfur in the cytosol. Cysteine desulfurase, encoded by k141_154_30. MetaNetX MNXR138195.
- 2-Oxoglutarate + L-Cysteine => L-Glutamate + Mercaptopyruvate in the cytosol. Cysteine transaminase (EC 2.6.1.1, 2.6.1.3), encoded by k141_111_62 or k141_117_87 or k141_130_11. Rhea 17441, 17442; KEGG R00895, R00896; MetaNetX MNXR96990.
- O-Acetyl-L-serine + Hydrogen sulfide => Acetate + L-Cysteine + H+ in the cytosol. Cysteine synthase (EC 2.5.1.47, 2.5.1.65), encoded by k141_180_44. Rhea 14829, 14830; KEGG R00897; MetaNetX MNXR97007.
- 3-Sulfino-L-alanine + 2-Oxoglutarate + H+ => 3-Sulfinopyruvate + L-Glutamate in the cytosol. ASPA2, encoded by k141_130_11.
- ATP + GTP + H2O + Sulfate => Adenosine 5'-phosphosulfate + GDP + Phosphate + Diphosphate in the cytosol. Sulfate adenyltransferase (EC 2.7.7.4), encoded by k141_47_25 and k141_47_26. MetaNetX MNXR104241.
- Adenosine 5'-phosphosulfate + ATP => ADP + H+ + 3'-Phosphoadenylyl sulfate in the cytosol. Adenylyl-sulfate kinase (EC 2.7.1.25), encoded by k141_47_25 or k141_47_27 or (k141_47_25 and k141_47_26). Rhea 24152, 24153; KEGG R00509; MetaNetX MNXR95159.
- 3'-Phosphoadenylyl sulfate + Reduced thioredoxin => 2 H+ + Adenosine 3',5'-bisphosphate + Sulfite + Oxidized thioredoxin in the cytosol. Phosphoadenylyl-sulfate reductase (thioredoxin) (EC 1.8.4.8), encoded by k141_127_20 or k141_130_143 or k141_75_175. KEGG R02021; MetaNetX MNXR102376.
- H2O + Adenosine 3',5'-bisphosphate => AMP + Phosphate in the cytosol. 3',5'-bisphosphate nucleotidase (EC 3.1.3.7, 3.1.3.97), encoded by k141_47_29. Rhea 10040, 10041; KEGG R00188; MetaNetX MNXR96321.
- 5 H+ + 3 NADPH + Sulfite => 3 H2O + Hydrogen sulfide + 3 NADP+ in the cytosol. Sulfite reductase (NADPH2) (EC 1.8.1.2), encoded by k141_141_5 or k141_174_1. Rhea 13801, 13802; KEGG R00858; MetaNetX MNXR104650.
- Acetyl-CoA + L-Serine <=> O-Acetyl-L-serine + CoA in the cytosol. Serine O-acetyltransferase (EC 2.3.1.30), encoded by k141_164_16 or k141_166_57. Rhea 24560, 24561; KEGG R00586; MetaNetX MNXR104275.
- O-Acetyl-L-serine + Reduced thioredoxin + Thiosulfate => Acetate + L-Cysteine + H+ + Sulfite + Oxidized thioredoxin in the cytosol. Cysteine synthase  Thiosulfate (EC 2.5.1.47, 2.5.1.49, 4.2.99.8), encoded by k141_130_30 or k141_180_44. KEGG R04859; MetaNetX MNXR95636.
- O-Acetyl-L-serine + Thiosulfate => Acetate + S-Sulfo-L-cysteine in the cytosol. O-acetyl-L-serine sulfhydrylase (EC 2.5.1.47), encoded by k141_134_19 or k141_180_44. Rhea 30891, 30892; KEGG R03132; MetaNetX MNXR95415.
- 2 Reduced glutathione + S-Sulfo-L-cysteine => L-Cysteine + Oxidized glutathione + H+ + Sulfite in the cytosol. S-sulfo-L-cysteine sulfite lyase, no gene assigned. MetaNetX MNXR104299.

Genes: k141_111_62, k141_130_11, k141_47_25, k141_47_27, k141_47_26, k141_130_30, k141_180_44, k141_111_244, k141_33_41, k141_97_46, k141_189_28, k141_49_10, k141_47_29, k141_111_75, k141_132_28, k141_179_34, k141_35_59, k141_154_30, k141_9_9, k141_117_87, k141_127_20, k141_130_143, k141_75_175, k141_164_16, k141_166_57, k141_134_19, k141_141_5, k141_174_1